A KEGG organism pathway
Organism: Thunnus thynnus (Atlantic bluefin tuna) (Eukaryotes > Animals > Fishes > other Teleostei) (part 12 of 12)
Projected from a reference pathway through KEGG orthologs, so not all of it need apply to this organism.

Further reactions
  Selenohomocysteine <=> L-Selenomethionine. Selenohomocysteine + 5-Methyltetrahydropteroyltri-L-glutamate <=> L-Selenomethionine + Tetrahydropteroyltri-L-glutamate (R09365, EC 2.1.1.13). Catalysed by 5-methyltetrahydrofolate--homocysteine methyltransferase: mtr.
  D-Urobilinogen <=> Bilirubin beta-diglucuronide. Bilirubin beta-diglucuronide + 2 H2O + 3 Reduced acceptor <=> D-Urobilinogen + 2 D-Glucuronate + 3 Acceptor (R04979, EC 3.2.1.31). Catalysed by beta-glucuronidase: gusb.
  GA1 <=> GA2. GA1 + H2O <=> GA2 + D-Galactose (R05112, EC 3.2.1.23). Catalysed by beta-galactosidase: glb1.
  GA2 <=> Lactosylceramide. GA2 + H2O <=> Lactosylceramide + N-Acetyl-D-galactosamine (R03492, EC 3.2.1.52). Catalysed by hexosaminidase: hexb, hexa.
  trans-3-Chloroacrylic acid <=> trans-3-Chloroallyl aldehyde. trans-3-Chloroallyl aldehyde + H2O <=> trans-3-Chloroacrylic acid + 2 H+ (R05237, EC 1.2.1.3). Catalysed by aldehyde dehydrogenase (NAD+): aldh16a1, 137185612, 137185613, 137192016, aldh3a2b.
  trans-3-Chloroallyl aldehyde <=> trans-3-Chloro-2-propene-1-ol. trans-3-Chloro-2-propene-1-ol + NAD+ <=> trans-3-Chloroallyl aldehyde + NADH + H+ (R05233, EC 1.1.1.1). Catalysed by S-(hydroxymethyl)glutathione dehydrogenase / alcohol dehydrogenase: 137189800, 137199664.
  cis-3-Chloroacrylic acid <=> cis-3-Chloroallyl aldehyde. cis-3-Chloroallyl aldehyde + H2O <=> cis-3-Chloroacrylic acid + 2 H+ (R05238, EC 1.2.1.3). Catalysed by aldehyde dehydrogenase (NAD+): aldh16a1, 137185612, 137185613, 137192016, aldh3a2b.
  cis-3-Chloroallyl aldehyde <=> cis-3-Chloro-2-propene-1-ol. cis-3-Chloro-2-propene-1-ol + NAD+ <=> cis-3-Chloroallyl aldehyde + NADH + H+ (R05234, EC 1.1.1.1). Catalysed by S-(hydroxymethyl)glutathione dehydrogenase / alcohol dehydrogenase: 137189800, 137199664.
  Chloroacetic acid <=> Chloroacetaldehyde. Chloroacetaldehyde + NAD+ + H2O <=> Chloroacetic acid + NADH + H+ (R05286, EC 1.2.1.3). Catalysed by aldehyde dehydrogenase (NAD+): aldh16a1, 137185612, 137185613, 137192016, aldh3a2b.
  cis-2-Chloro-4-carboxymethylenebut-2-en-1,4-olide <=> 2-Chloromaleylacetate. cis-2-Chloro-4-carboxymethylenebut-2-en-1,4-olide + H2O <=> 2-Chloromaleylacetate (R05511, EC 3.1.1.45). Catalysed by carboxymethylenebutenolidase: cmbl.
  1-Phosphatidyl-1D-myo-inositol 3,5-bisphosphate <=> 1-Phosphatidyl-1D-myo-inositol 3-phosphate. ATP + 1-Phosphatidyl-1D-myo-inositol 3-phosphate <=> ADP + 1-Phosphatidyl-1D-myo-inositol 3,5-bisphosphate (R05802, EC 2.7.1.150). Catalysed by 1-phosphatidylinositol-3-phosphate 5-kinase: pikfyve (137193026).
  GD1a <=> GM1b. CMP-N-acetylneuraminate + GM1b <=> CMP + GD1a (R05959, EC 2.4.3.7). Catalysed by N-acetylgalactosaminide alpha-2,6-sialyltransferase (sialyltransferase 7C): st6galnac3; N-acetylgalactosaminide alpha-2,6-sialyltransferase (sialyltransferase 7D): st6galnac4; N-acetylgalactosaminide alpha-2,6-sialyltransferase (sialyltransferase 7E): st6galnac5b (137187905), st6galnac5a (137194514).
  Forssman antigen <=> Globoside. H2O + Forssman antigen <=> N-Acetyl-D-galactosamine + Globoside (R05966, EC 3.2.1.49). Catalysed by alpha-N-acetylgalactosaminidase: naga (137168972), 137191993.
  Sialyl-3-paragloboside <=> IV3NeuAc,III3Fuc-nLc4Cer. GDP-L-fucose + Sialyl-3-paragloboside <=> GDP + IV3NeuAc,III3Fuc-nLc4Cer (R06075, EC 2.4.1.-). Catalysed by galactoside alpha-1,3-fucosyltransferase 7: zmp:0000001132 (137171988).
  L-Allothreonine <=> Glycine. L-Allothreonine <=> Glycine + Acetaldehyde (R06171, EC 4.1.2.48). Catalysed by threonine aldolase: tha1.
  20-HETE <=> Arachidonate. Arachidonate + [Reduced NADPH---hemoprotein reductase] + Oxygen <=> 20-HETE + [Oxidized NADPH---hemoprotein reductase] + H2O (R07041, EC 1.14.14.80). Catalysed by long-chain fatty acid omega-monooxygenase: cyp2u1 (137179844).
  19(S)-HETE <=> Arachidonate. Arachidonate + [Reduced NADPH---hemoprotein reductase] + Oxygen <=> 19(S)-HETE + [Oxidized NADPH---hemoprotein reductase] + H2O (R07046, EC 1.14.14.80). Catalysed by long-chain fatty acid omega-monooxygenase: cyp2u1.
  1-(1-Alkenyl)-sn-glycero-3-phosphoethanolamine <=> O-1-Alk-1-enyl-2-acyl-sn-glycero-3-phosphoethanolamine. O-1-Alk-1-enyl-2-acyl-sn-glycero-3-phosphoethanolamine + H2O <=> 1-(1-Alkenyl)-sn-glycero-3-phosphoethanolamine + Carboxylate (R07379, EC 3.1.1.4). Catalysed by secretory phospholipase A2: pla2g10, pla2g12a; phospholipase B1, membrane-associated: 137169154, si:dkey-177p2.18, plb1; cytosolic phospholipase A2: pla2g4ab, 137201132; calcium-independent phospholipase A2: pla2g6.
  1-(1-Alkenyl)-sn-glycero-3-phosphoethanolamine <=> 1-(1-Alkenyl)-sn-glycerol. 1-(1-Alkenyl)-sn-glycero-3-phosphoethanolamine + H2O <=> 1-(1-Alkenyl)-sn-glycerol + Ethanolamine phosphate (R07380, EC 3.1.4.-). Catalysed by ectonucleotide pyrophosphatase/phosphodiesterase family member 6: enpp6 (137188874).
  1-(1-Alkenyl)-sn-glycero-3-phosphoethanolamine <=> 1-(1-Alkenyl)-sn-glycero-3-phosphate. 1-(1-Alkenyl)-sn-glycero-3-phosphoethanolamine + H2O <=> 1-(1-Alkenyl)-sn-glycero-3-phosphate + Ethanolamine (R07388, EC 3.1.4.39). Catalysed by ectonucleotide pyrophosphatase/phosphodiesterase family member 2: enpp2 (137191963), enpp2l (137198208); lysophospholipase D: gdpd1 (137185947), gdpd3a (137201218).
  4-Fluoromuconolactone <=> 2-Maleylacetate. 4-Fluoromuconolactone + H2O <=> 2-Maleylacetate + Hydrofluoric acid (R08121, EC 3.1.1.45). Catalysed by carboxymethylenebutenolidase: cmbl.
  9-cis-Retinol <=> 9-cis-Retinal. 9-cis-Retinol + NAD+ <=> 9-cis-Retinal + NADH + H+ (R08382, EC 1.1.1.315). Catalysed by 11-cis-retinol dehydrogenase / 3alpha-hydroxysteroid dehydrogenase: rdh5.
  9-cis-Retinal <=> 9-cis-Retinoic acid. 9-cis-Retinal + Oxygen + H2O <=> 9-cis-Retinoic acid + Hydrogen peroxide (R08384, EC 1.2.3.1). Catalysed by aldehyde oxidase: aox5, aox6.
  9-cis-Retinal <=> 9-cis-Retinoic acid. 9-cis-Retinal + NAD+ + H2O <=> 9-cis-Retinoic acid + NADH + H+ (R08385, EC 1.2.1.36). Catalysed by retinal dehydrogenase: aldh1a2, 137194114.
  9-cis-Retinol <=> 9-cis-Retinal. 9-cis-Retinol + NADP+ <=> 9-cis-Retinal + NADPH + H+ (R08383, EC 1.1.1.-). Catalysed by dehydrogenase/reductase SDR family member 4: dhrs4; retinol dehydrogenase 12: zgc:112332, si:dkey-73n8.3, rdh12l, si:ch211-107o10.3, crdhl, rdh12.
  Allopregnanolone <=> 5alpha-Pregnane-3alpha,17alpha-diol-20-one. Allopregnanolone + [Reduced NADPH---hemoprotein reductase] + Oxygen <=> 5alpha-Pregnane-3alpha,17alpha-diol-20-one + [Oxidized NADPH---hemoprotein reductase] + H2O (R13213, EC 1.14.14.19). Catalysed by steroid 17alpha-monooxygenase / 17alpha-hydroxyprogesterone deacetylase: cyp17a2, cyp17a1.
  N-Acetyl-D-galactosamine <=> N-Acetyl-alpha-D-galactosamine 1-phosphate. N-Acetyl-D-galactosamine + ATP <=> N-Acetyl-alpha-D-galactosamine 1-phosphate + ADP (R08967, EC 2.7.1.157). Catalysed by N-acetylgalactosamine kinase: galk2 (137183197).
  Links Long-chain acyl-CoA and CoA. Long-chain acyl-CoA + H2O <=> Long-chain fatty acid + CoA (R09450, EC 3.1.2.2). Catalysed by acyl-coenzyme A thioesterase 1/2/4: 137183659, 137183692, 137194575; acyl-coenzyme A thioesterase THEM4: them4 (137191429); acyl-coenzyme A thioesterase 7: acot7; acyl-coenzyme A thioesterase MBLAC2: mblac2 (137195181).
  Prostaglandin F2alpha <=> Prostaglandin H2. Thioredoxin + Prostaglandin H2 <=> Thioredoxin disulfide + Prostaglandin F2alpha (R09506, EC 1.11.1.20). Catalysed by prostamide/prostaglandin F2alpha synthase: prxl2b (137181342).
  Phosphatidylinositol-3,4,5-trisphosphate <=> 1-Phosphatidyl-1D-myo-inositol 3,4-bisphosphate. Phosphatidylinositol-3,4,5-trisphosphate + H2O <=> 1-Phosphatidyl-1D-myo-inositol 3,4-bisphosphate + Orthophosphate (R09827, EC 3.1.3.36, 3.1.3.86). Catalysed by inositol polyphosphate 5-phosphatase INPP5B/F: ocrl, inpp5b; phosphatidylinositol-3,4,5-trisphosphate 5-phosphatase 1: inpp5d (137188245); phosphatidylinositol-3,4,5-trisphosphate 5-phosphatase 2: inppl1a (137185959), inppl1b (137189614); inositol polyphosphate 5-phosphatase INPP5E: inpp5e; synaptojanin: synj1.
  Leukotriene C4 <=> Leukotriene D4. Leukotriene C4 + H2O <=> Leukotriene D4 + L-Glutamate (R09875, EC 3.4.19.14). Catalysed by gamma-glutamyltranspeptidase / glutathione hydrolase / leukotriene-C4 hydrolase: ggt5b, ggt1b, ggt5a, ggt1a.
  2,3-Epoxymenaquinone <=> Menaquinol. 2,3-Epoxymenaquinone + Gla protein + H2O <=> Menaquinol + Gla protein precursor + CO2 + Oxygen (R09991, EC 4.1.1.90). Catalysed by vitamin K-dependent gamma-carboxylase: ggcx.
  2,3-Epoxymenaquinone <=> Menaquinone. 2,3-Epoxymenaquinone + Dithiothreitol <=> Menaquinone + Oxidized dithiothreitol + H2O (R09992, EC 1.17.4.4). Catalysed by vitamin-K-epoxide reductase (warfarin-sensitive): vkorc1, vkorc1l1.
  Linamarin <=> Acetone cyanohydrin. Linamarin + H2O <=> Acetone cyanohydrin + beta-D-Glucose (R10040, EC 3.2.1.21). Catalysed by beta-glucosidase: gba3.
  N-Acetylaspartylglutamate <=> N-Acetyl-L-aspartate. ATP + N-Acetyl-L-aspartate + L-Glutamate <=> ADP + Orthophosphate + N-Acetylaspartylglutamate (R10678, EC 6.3.2.41). Catalysed by beta-citrylglutamate/N-acetylaspartylglutamate synthase: rimkla.
  Very-long-chain (3R)-3-hydroxyacyl-CoA <=> Very-long-chain 3-oxoacyl-CoA. Very-long-chain (3R)-3-hydroxyacyl-CoA + NADP+ <=> Very-long-chain 3-oxoacyl-CoA + NADPH + H+ (R10826, EC 1.1.1.330). Catalysed by 17beta-estradiol 17-dehydrogenase / very-long-chain 3-oxoacyl-CoA reductase: hsd17b12b, hsd17b12a, hsd20b2.
  Very-long-chain (3R)-3-hydroxyacyl-CoA <=> Very-long-chain trans-2,3-dehydroacyl-CoA. Very-long-chain (3R)-3-hydroxyacyl-CoA <=> Very-long-chain trans-2,3-dehydroacyl-CoA + H2O (R10827, EC 4.2.1.134). Catalysed by very-long-chain (3R)-3-hydroxyacyl-CoA dehydratase: hacd1 (137172879), hacd4 (137174630), hacd3 (137183092), hacd2 (137193164), 137200833.
  1-Phosphatidyl-1D-myo-inositol 3,5-bisphosphate <=> 1-Phosphatidyl-1D-myo-inositol 5-phosphate. 1-Phosphatidyl-1D-myo-inositol 3,5-bisphosphate + H2O <=> 1-Phosphatidyl-1D-myo-inositol 5-phosphate + Orthophosphate (R10928, EC 3.1.3.95). Catalysed by myotubularin: mtm1; myotubularin-related protein 1/2: mtmr1a (137174617), mtmr2 (137195429); myotubularin-related protein 3/4: mtmr3 (137191828), mtmr4 (137195275); myotubularin-related protein 6/7/8: mtmr6 (137173209), mtmr7b (137179612), mtmr7a (137189054); myotubularin-related protein 14: mtmr14 (137182140).
  1-Phosphatidyl-1D-myo-inositol 5-phosphate <=> 1-Phosphatidyl-D-myo-inositol 4,5-bisphosphate. ATP + 1-Phosphatidyl-1D-myo-inositol 5-phosphate <=> ADP + 1-Phosphatidyl-D-myo-inositol 4,5-bisphosphate (R05803, EC 2.7.1.149). Catalysed by 1-phosphatidylinositol-5-phosphate 4-kinase: pip4k2aa (137173000), 137179554, 137181710, pip4k2ca (137185060).
  (S)-2-Aminobutanoate <=> 2-Oxobutanoate. (S)-2-Aminobutanoate + 2-Oxoglutarate <=> 2-Oxobutanoate + L-Glutamate (R10991, EC 2.6.1.42). Catalysed by branched-chain amino acid aminotransferase: bcat2, bcat1.
  (S)-2-Aminobutanoate <=> gamma-L-Glutamyl-L-2-aminobutyrate. ATP + L-Glutamate + (S)-2-Aminobutanoate <=> ADP + Orthophosphate + gamma-L-Glutamyl-L-2-aminobutyrate (R10993, EC 6.3.2.2). Catalysed by glutamate---cysteine ligase catalytic subunit: gclc; glutamate---cysteine ligase regulatory subunit: gclm.
  1-Phosphatidyl-1D-myo-inositol 3,5-bisphosphate <=> 1-Phosphatidyl-1D-myo-inositol 3-phosphate. 1-Phosphatidyl-1D-myo-inositol 3,5-bisphosphate + H2O <=> 1-Phosphatidyl-1D-myo-inositol 3-phosphate + Orthophosphate (R12124, EC 3.1.3.-). Catalysed by phosphatidylinositol 3,5-bisphosphate 5-phosphatase: fig4a (137169818).
  Polyprenol <=> Dolichol. Dolichol + NADP+ <=> Polyprenol + NADPH + H+ (R12299, EC 1.3.1.94). Catalysed by 3-oxo-5-alpha-steroid 4-dehydrogenase 3 / polyprenol reductase: srd5a3.
  Dolichol <=> Dolichyl phosphate. CTP + Dolichol <=> CDP + Dolichyl phosphate (R01018, EC 2.7.1.108). Catalysed by dolichol kinase: dolk (137171298).
  Dolichol <=> Dolichal. Dolichol + NADP+ <=> Dolichal + NADPH + H+ (R13403, EC 1.1.1.441). Catalysed by polyprenol dehydrogenase [NAD(P)H]: dhrsx (137176904), 137192528.
  Dolichal <=> ditrans,polycis-Polyprenal. Dolichal + NADP+ <=> ditrans,polycis-Polyprenal + NADPH + H+ (R13444, EC 1.3.1.94). Catalysed by 3-oxo-5-alpha-steroid 4-dehydrogenase 3 / polyprenol reductase: srd5a3.
  C22972 <=> C22966 + Hexadecanoic acid. C22972 + H2O <=> C22966 + Hexadecanoic acid (R12687, EC 3.-.-.-). Catalysed by GPI inositol-deacylase: pgap1.
  C22966 <=> C22967. C22966 + H2O <=> C22967 + Unsaturated fatty acid (R13395, EC 3.1.1.-). Catalysed by post-GPI attachment to proteins factor 3: pgap3.
  Daidzin <=> Daidzein. Daidzin + H2O <=> Daidzein + beta-D-Glucose (R13051, EC 3.2.1.21). Catalysed by beta-glucosidase: gba3.
  5alpha-Pregnane-3,20-dione <=> 5alpha-Pregnan-17alpha-ol-3,20-dione. 5alpha-Pregnane-3,20-dione + [Reduced NADPH---hemoprotein reductase] + Oxygen <=> 5alpha-Pregnan-17alpha-ol-3,20-dione + [Oxidized NADPH---hemoprotein reductase] + H2O (R13212, EC 1.14.14.19). Catalysed by steroid 17alpha-monooxygenase / 17alpha-hydroxyprogesterone deacetylase: cyp17a2, cyp17a1.
  (GlcN)1 (Man)3 (EtN)2 (P)2 (protein)1 (Ino-P)1 <=> (GalNAc)1 (GlcN)1 (Man)3 (EtN)2 (P)2 (protein)1 (Ino-P)1. UDP-N-acetyl-D-galactosamine + G13046 <=> UDP + G13350 (R13390). Catalysed by post-GPI attachment to proteins factor 4: pgap4 (137180405).
  (GalNAc)1 (GlcN)1 (Man)3 (EtN)2 (P)2 (protein)1 (Ino-P)1 <=> (Gal)1 (GalNAc)1 (GlcN)1 (Man)3 (EtN)2 (P)2 (protein)1 (Ino-P)1. UDP-D-galactose + G13350 <=> UDP + G13351 (R13391, EC 2.4.1.62). Catalysed by ganglioside galactosyltransferase: b3galt4.
  Polyprenol <=> ditrans,polycis-Polyprenal. Polyprenol + NAD+ <=> ditrans,polycis-Polyprenal + NADH + H+ (R13402, EC 1.1.1.441). Catalysed by polyprenol dehydrogenase [NAD(P)H]: dhrsx, 137192528.
  21-Deoxycortisol <=> 11beta-Hydroxyandrost-4-ene-3,17-dione. 21-Deoxycortisol + [Reduced NADPH---hemoprotein reductase] + Oxygen <=> 11beta-Hydroxyandrost-4-ene-3,17-dione + Acetate + [Oxidized NADPH---hemoprotein reductase] + H2O (R13460, EC 1.14.14.32). Catalysed by steroid 17alpha-monooxygenase / 17alpha-hydroxyprogesterone deacetylase: cyp17a2, cyp17a1.
  Acyl-[acyl-carrier protein] + Malonyl-[acyl-carrier protein] <=> 3-Oxoacyl-[acyl-carrier protein] + CO2 + Acyl-carrier protein (R02768, EC 2.3.1.179). Catalysed by 3-oxoacyl-[acyl-carrier-protein] synthase II: oxsm.

Other genes on the map
  uqcrfs1 (137187732): ubiquinol-cytochrome c reductase iron-sulfur subunit [K00411; EC 7.1.1.8]
  cyc1 (137180998): ubiquinol-cytochrome c reductase cytochrome c1 subunit [K00413]
  uqcrc1 (137181952): ubiquinol-cytochrome c reductase core subunit 1 [K00414]
  uqcrc2a (137168531): ubiquinol-cytochrome c reductase core subunit 2 [K00415]
  uqcrc2b (137171548): ubiquinol-cytochrome c reductase core subunit 2 [K00415]
  uqcrh (137187896): ubiquinol-cytochrome c reductase subunit 6 [K00416]
  137193964: ubiquinol-cytochrome c reductase subunit 6 [K00416]
  uqcr10 (137170750): ubiquinol-cytochrome c reductase subunit 9 [K00419]
  137187959: ubiquinol-cytochrome c reductase subunit 10 [K00420]
  uqcr11 (137194066): ubiquinol-cytochrome c reductase subunit 10 [K00420]
  scd (137171722): stearoyl-CoA desaturase (Delta-9 desaturase) [K00507; EC 1.14.19.1]
  scdb (137197093): stearoyl-CoA desaturase (Delta-9 desaturase) [K00507; EC 1.14.19.1]
  b3gat1a (137185832): galactosylgalactosylxylosylprotein 3-beta-glucuronosyltransferase 1 [K00735; EC 2.4.1.135]
  b3gat1b (137195211): galactosylgalactosylxylosylprotein 3-beta-glucuronosyltransferase 1 [K00735; EC 2.4.1.135]
  st6gal2a (137192869): beta-galactoside alpha-2,6-sialyltransferase (sialyltransferase 2) [K00779; EC 2.4.3.1]
  137191497: H+/K+-exchanging ATPase subunit alpha [K01542; EC 7.2.2.19]
  137180943: H+/K+-exchanging ATPase subunit beta [K01543; EC 7.2.2.19]
  glceb (137178275): heparosan-N-sulfate-glucuronate 5-epimerase [K01793; EC 5.1.3.17]
  atp5pb (137184385): F-type H+-transporting ATPase subunit b [K02127]
  atp5mc1 (137168476): F-type H+-transporting ATPase subunit c [K02128]
  137181194: F-type H+-transporting ATPase subunit c [K02128]
  atp5mc3a (137192702): F-type H+-transporting ATPase subunit c [K02128]
  atp5mf (137201288): F-type H+-transporting ATPase subunit f [K02130]
  atp5f1a (137170418): F-type H+-transporting ATPase subunit alpha [K02132]
  137199158: F-type H+-transporting ATPase subunit alpha [K02132]
  atp5f1d (137187989): F-type H+-transporting ATPase subunit delta [K02134]
  atp5f1e (137184250): F-type H+-transporting ATPase subunit epsilon [K02135]
  atp5f1c (137175521): F-type H+-transporting ATPase subunit gamma [K02136]
  atp5po (137189276): F-type H+-transporting ATPase subunit O [K02137]
  atp5pd (137168084): F-type H+-transporting ATPase subunit d [K02138]
  137175990: F-type H+-transporting ATPase subunit d [K02138]
  137194361: F-type H+-transporting ATPase subunit g [K02140]
  atp5mg (137195248): F-type H+-transporting ATPase subunit g [K02140]
  atp6v1h (137194388): V-type H+-transporting ATPase subunit H [K02144]
  atp6v1ab (137173010): V-type H+-transporting ATPase subunit A [K02145; EC 7.1.2.2]
  137195528: V-type H+-transporting ATPase subunit A [K02145; EC 7.1.2.2]
  137193911: V-type H+-transporting ATPase subunit d [K02146]
  atp6v0d1 (137198533): V-type H+-transporting ATPase subunit d [K02146]
  atp6v1b2b (137171022): V-type H+-transporting ATPase subunit B [K02147]
  atp6v1b2a (137196599): V-type H+-transporting ATPase subunit B [K02147]
  atp6v1c1a (137191909): V-type H+-transporting ATPase subunit C [K02148]
  atp6v1c1b (137199016): V-type H+-transporting ATPase subunit C [K02148]
  atp6v1c2 (137199416): V-type H+-transporting ATPase subunit C [K02148]
  atp6v1d (137169658): V-type H+-transporting ATPase subunit D [K02149]
  atp6v1e1b (137175655): V-type H+-transporting ATPase subunit E [K02150]
  atp6v1e1a (137182724): V-type H+-transporting ATPase subunit E [K02150]
  atp6v1f (137175704): V-type H+-transporting ATPase subunit F [K02151]
  atp6v1g1 (137170323): V-type H+-transporting ATPase subunit G [K02152]
  atp6v0e2 (137180178): V-type H+-transporting ATPase subunit e [K02153]
  atp6v0e1 (137189141): V-type H+-transporting ATPase subunit e [K02153]
  atp6v0a2a (137171030): V-type H+-transporting ATPase subunit a [K02154]
  137172142: V-type H+-transporting ATPase subunit a [K02154]
  tcirg1b (137189364): V-type H+-transporting ATPase subunit a [K02154]
  atp6v0a2b (137196974): V-type H+-transporting ATPase subunit a [K02154]
  atp6v0a1a (137200982): V-type H+-transporting ATPase subunit a [K02154]
  atp6v0cb (137172355): V-type H+-transporting ATPase 16kDa proteolipid subunit [K02155]
  atp6v0ca (137201440): V-type H+-transporting ATPase 16kDa proteolipid subunit [K02155]
  cox11 (137172187): cytochrome c oxidase assembly protein subunit 11 [K02258]
  cox17 (137193117): cytochrome c oxidase assembly protein subunit 17 [K02260]
  cox4i1 (137183727): cytochrome c oxidase subunit 4 [K02263]
  cox4i2 (137184023): cytochrome c oxidase subunit 4 [K02263]
  cox5aa (137183215): cytochrome c oxidase subunit 5a [K02264]
  137186631: cytochrome c oxidase subunit 5a [K02264]
  cox6a2 (137168263): cytochrome c oxidase subunit 6a [K02266]
  cox6a1 (137193009): cytochrome c oxidase subunit 6a [K02266]
  cox6b1 (137172457): cytochrome c oxidase subunit 6b [K02267]
  cox6b2 (137191278): cytochrome c oxidase subunit 6b [K02267]
  137198298: cytochrome c oxidase subunit 6b [K02267]
  cox6c (137180941): cytochrome c oxidase subunit 6c [K02268]
  cox7a2b (137169092): cytochrome c oxidase subunit 7a [K02270]
  cox7a2l (137171981): cytochrome c oxidase subunit 7a [K02270]
  cox7a1 (137186555): cytochrome c oxidase subunit 7a [K02270]
  137197530: cytochrome c oxidase subunit 7a [K02270]
  137200445: cytochrome c oxidase subunit 7a [K02270]
  cox7b (137195920): cytochrome c oxidase subunit 7b [K02271]
  cox7c (137195584): cytochrome c oxidase subunit 7c [K02272]
  cox8b (137182465): cytochrome c oxidase subunit 8 [K02273]
  cox8a (137199554): cytochrome c oxidase subunit 8 [K02273]
  fuom (137196966): L-fucose mutarotase [K02431; EC 5.1.3.29]
  137189314: heparan sulfate N-deacetylase/N-sulfotransferase NDST1 [K02576; EC 3.5.1.-, 2.8.2.8]
  ndst2a (137196565): heparan sulfate N-deacetylase/N-sulfotransferase NDST2 [K02577; EC 3.5.1.-, 2.8.2.8]
  ndst3 (137179760): heparan sulfate N-deacetylase/N-sulfotransferase NDST4 [K02579; EC 3.5.1.-, 2.8.2.8]
  slc33a1 (137185887): MFS transporter, PAT family, solute carrier family 33 (acetyl-CoA transportor), member 1 [K03372; EC 2.3.1.-]
  atp6v0b (137194363): V-type H+-transporting ATPase 21kDa proteolipid subunit [K03661]
  atp6ap1b (137185023): V-type H+-transporting ATPase S1 subunit [K03662]
  atp6ap1a (137185227): V-type H+-transporting ATPase S1 subunit [K03662]
  ndufs4 (137200216): NADH dehydrogenase (ubiquinone) Fe-S protein 4 [K03937]
  ndufs5 (137198394): NADH dehydrogenase (ubiquinone) Fe-S protein 5 [K03938]
  ndufs6 (137197936): NADH dehydrogenase (ubiquinone) Fe-S protein 6 [K03939]
  ndufa1 (137189688): NADH dehydrogenase (ubiquinone) 1 alpha subcomplex subunit 1 [K03945]
  ndufa2 (137196217): NADH dehydrogenase (ubiquinone) 1 alpha subcomplex subunit 2 [K03946]
  ndufa3 (137191342): NADH dehydrogenase (ubiquinone) 1 alpha subcomplex subunit 3 [K03947]
  coxfa4a (137167973): NADH dehydrogenase (ubiquinone) 1 alpha subcomplex subunit 4 [K03948]
  coxfa4b (137172449): NADH dehydrogenase (ubiquinone) 1 alpha subcomplex subunit 4 [K03948]
  137181265: NADH dehydrogenase (ubiquinone) 1 alpha subcomplex subunit 4 [K03948]
  ndufa4l2a (137184257): NADH dehydrogenase (ubiquinone) 1 alpha subcomplex subunit 4 [K03948]
  ndufa5 (137175566): NADH dehydrogenase (ubiquinone) 1 alpha subcomplex subunit 5 [K03949]
  ndufa6 (137201004): NADH dehydrogenase (ubiquinone) 1 alpha subcomplex subunit 6 [K03950]
  ndufa7 (137187630): NADH dehydrogenase (ubiquinone) 1 alpha subcomplex subunit 7 [K03951]
  ndufa8 (137170357): NADH dehydrogenase (ubiquinone) 1 alpha subcomplex subunit 8 [K03952]
  ndufa9a (137182710): NADH dehydrogenase (ubiquinone) 1 alpha subcomplex subunit 9 [K03953]
  ndufa10 (137193085): NADH dehydrogenase (ubiquinone) 1 alpha subcomplex subunit 10 [K03954]
  ndufab1b (137168003): NADH dehydrogenase (ubiquinone) 1 alpha/beta subcomplex 1, acyl-carrier protein [K03955]
  ndufa11 (137188397): NADH dehydrogenase (ubiquinone) 1 alpha subcomplex subunit 11 [K03956]
  137168961: NADH dehydrogenase (ubiquinone) 1 beta subcomplex subunit 1 [K03957]
  ndufb2 (137175649): NADH dehydrogenase (ubiquinone) 1 beta subcomplex subunit 2 [K03958]
  ndufb3 (137193765): NADH dehydrogenase (ubiquinone) 1 beta subcomplex subunit 3 [K03959]
  ndufb4 (137173178): NADH dehydrogenase (ubiquinone) 1 beta subcomplex subunit 4 [K03960]
  ndufb5 (137187739): NADH dehydrogenase (ubiquinone) 1 beta subcomplex subunit 5 [K03961]
  ndufb7 (137176771): NADH dehydrogenase (ubiquinone) 1 beta subcomplex subunit 7 [K03963]
  ndufb8 (137172529): NADH dehydrogenase (ubiquinone) 1 beta subcomplex subunit 8 [K03964]
  ndufb9 (137198177): NADH dehydrogenase (ubiquinone) 1 beta subcomplex subunit 9 [K03965]
  ndufb10 (137167944): NADH dehydrogenase (ubiquinone) 1 beta subcomplex subunit 10 [K03966]
  ndufc1 (137188932): NADH dehydrogenase (ubiquinone) 1 subunit C1 [K03967]
  ndufc2 (137186371): NADH dehydrogenase (ubiquinone) 1 subunit C2 [K03968]
  gpaa1 (137194270): GPI-anchor transamidase subunit GAA1 [K05289]
  pigk (137194513): GPI-anchor transamidase subunit K [K05290]
  pigs (137195607): GPI-anchor transamidase subunit S [K05291]
  pigt (137184329): GPI-anchor transamidase subunit T [K05292]
  pigu (137180967): GPI-anchor transamidase subunit U [K05293]
  b4galnt3b (137182976): beta-1,4-N-acetylgalactosaminyltransferase 3 [K09656; EC 2.4.1.244]
  b4galnt4a (137182806): beta-1,4-N-acetylgalactosaminyltransferase 4 [K09657; EC 2.4.1.244]
  137183590: carbohydrate sulfotransferase 8-like isoform X1 [K09672; EC 2.8.2.-]
  137186447: carbohydrate sulfotransferase 8-like [K09672; EC 2.8.2.-]
  chst10 (137177333): carbohydrate 3-sulfotransferase 10 [K09674; EC 2.8.2.-]
  b3gat2 (137196638): galactosylgalactosylxylosylprotein 3-beta-glucuronosyltransferase 2 [K10157; EC 2.4.1.135]
  ndufb11 (137174499): NADH dehydrogenase (ubiquinone) 1 beta subcomplex subunit 11 [K11351]
  ndufa12 (137175958): NADH dehydrogenase (ubiquinone) 1 alpha subcomplex subunit 12 [K11352]
  ndufa13 (137194085): NADH dehydrogenase (ubiquinone) 1 alpha subcomplex subunit 13 [K11353]
  pfkfb2b (137181133): 6-phosphofructo-2-kinase / fructose-2,6-biphosphatase 2 [K19029; EC 2.7.1.105, 3.1.3.46]
  pfkfb2a (137184791): 6-phosphofructo-2-kinase / fructose-2,6-biphosphatase 2 [K19029; EC 2.7.1.105, 3.1.3.46]
  pfkfb4b (137181616): 6-phosphofructo-2-kinase / fructose-2,6-biphosphatase 4 [K19030; EC 2.7.1.105, 3.1.3.46]
  pfkfb4a (137181962): 6-phosphofructo-2-kinase / fructose-2,6-biphosphatase 4 [K19030; EC 2.7.1.105, 3.1.3.46]

This pathway is Metabolic pathways - Thunnus thynnus (Atlantic bluefin tuna).
KEGG pathway tty01100

Modules complete in this genome
  Steroid hormone biosynthesis, cholesterol => pregnenolone => progesterone (M00107)
  C21-Steroid hormone biosynthesis, progesterone => cortisol/cortisone (M00109)
  C19/C18-Steroid hormone biosynthesis, pregnenolone => androstenedione => estrone (M00110)
  Serine biosynthesis, glycerate-3P => serine (M00020)
  GABA (gamma-Aminobutyrate) shunt (M00027)
  Thyroid hormone biosynthesis, tyrosine => triiodothyronine/thyroxine (M00043)
  C10-C20 isoprenoid biosynthesis, non-plant eukaryotes (M00367)
  Urea cycle (M00029)
  Methionine degradation (M00035)
  Ubiquinone biosynthesis, eukaryotes, 4-hydroxybenzoate + polyprenyl-PP => ubiquinone (M00128)
  Pyrimidine degradation, uracil => beta-alanine, thymine => 3-aminoisobutanoate (M00046)
  De novo purine biosynthesis, PRPP + glutamine => IMP (M00048)
  Adenine ribonucleotide biosynthesis, IMP => ADP,ATP (M00049)
  Guanine ribonucleotide biosynthesis, IMP => GDP,GTP (M00050)
  Pyrimidine ribonucleotide biosynthesis, UMP => UDP/UTP,CDP/CTP (M00052)
  Inositol phosphate metabolism, PI=> PIP2 => Ins(1,4,5)P3 => Ins(1,3,4,5)P4 (M00130)
  Inositol phosphate metabolism, Ins(1,3,4)P3 => phytate (M00132)
  Polyamine biosynthesis, arginine => ornithine => putrescine (M00134)
  Lysine degradation, lysine => saccharopine => acetoacetyl-CoA (M00032)
  Methionine salvage pathway (M00034)
  Leucine degradation, leucine => acetoacetate + acetyl-CoA (M00036)
  beta-Oxidation, acyl-CoA synthesis (M00086)
  Lactosylceramide biosynthesis (M00066)
  Glycosaminoglycan biosynthesis, chondroitin sulfate backbone (M00058)
  Glycosaminoglycan biosynthesis, heparan sulfate backbone (M00059)
  Melatonin biosynthesis, animals, tryptophan => serotonin => melatonin (M00037)
  Tryptophan metabolism, tryptophan => kynurenine => 2-aminomuconate (M00038)
  Catecholamine biosynthesis, tyrosine => dopamine => noradrenaline => adrenaline (M00042)
  Histidine degradation, histidine => N-formiminoglutamate => glutamate (M00045)
  Creatine pathway (M00047)
  NADH dehydrogenase (ubiquinone) Fe-S protein/flavoprotein complex, mitochondria (M00143)
  NADH dehydrogenase (ubiquinone) 1 alpha subcomplex (M00146)
  Succinate dehydrogenase (ubiquinone) (M00148)
  Citrate cycle, first carbon oxidation, oxaloacetate => 2-oxoglutarate (M00010)
  Citrate cycle, second carbon oxidation, 2-oxoglutarate => oxaloacetate (M00011)
  Glycolysis, core module involving three-carbon compounds (M00002)
  Gluconeogenesis, oxaloacetate => fructose-6P (M00003)
  Pentose phosphate pathway (Pentose phosphate cycle) (M00004)
  PRPP biosynthesis, ribose-5P => PRPP (M00005)
  Pentose phosphate pathway, oxidative phase, glucose-6P => ribulose-5P (M00006)
  Glycolysis (Embden-Meyerhof pathway), glucose => pyruvate (M00001)
  Fatty acid elongation in endoplasmic reticulum (M00415)
  Pentose phosphate pathway, non-oxidative phase, fructose-6P => ribose-5P (M00007)
  Citrate cycle (TCA cycle, Krebs cycle) (M00009)
  Cholecalciferol biosynthesis (M00103)
  Glucuronate pathway (uronate pathway) (M00014)
  Proline biosynthesis, glutamate => proline (M00015)
  Coenzyme A biosynthesis, pantothenate => CoA (M00120)
  C5 isoprenoid biosynthesis, mevalonate pathway (M00095)
  Acylglycerol degradation (M00098)
  Sphingosine biosynthesis (M00099)
  Purine degradation, xanthine => urea (M00546)
  UDP-Glc biosynthesis, Glc => UDP-Glc (M00549)
  Betaine biosynthesis, choline => betaine (M00555)
  Glycine cleavage system (M00621)
  Galactose degradation, Leloir pathway, galactose => alpha-D-glucose-1P (M00632)
  UDP-Gal biosynthesis, Gal => UDP-Gal (M00554)
  Sulfoglycolipids biosynthesis, ceramide/1-alkyl-2-acylglycerol => sulfatide/seminolipid (M00067)
  Glycosphingolipid biosynthesis, lacto-series, LacCer => Lc4Cer (M00070)
  Glycosphingolipid biosynthesis, neolacto-series, LacCer => nLc4Cer (M00071)
  N-glycosylation by oligosaccharyltransferase (M00072)
  N-glycan precursor trimming (M00073)
  N-glycan biosynthesis, complex type (M00075)
  Dermatan sulfate degradation (M00076)
  Chondroitin sulfate degradation (M00077)
  V-type ATPase, eukaryotes (M00160)
  Heparan sulfate degradation (M00078)
  Keratan sulfate degradation (M00079)
  Fatty acid biosynthesis, initiation (M00082)
  Fatty acid biosynthesis, elongation (M00083)
  Pyruvate oxidation, pyruvate => acetyl-CoA (M00307)
  Fatty acid elongation in mitochondria (M00085)
  beta-Oxidation (M00087)
  Triacylglycerol biosynthesis (M00089)
  Phosphatidylcholine (PC) biosynthesis, choline => PC (M00090)
  Phosphatidylcholine (PC) biosynthesis, PE => PC (M00091)
  Phosphatidylethanolamine (PE) biosynthesis, ethanolamine => PE (M00092)
  Ceramide biosynthesis (M00094)
  beta-Oxidation, peroxisome, VLCFA (M00861)
  Heme biosynthesis, animals and fungi, glycine => heme (M00868)
  Tetrahydrobiopterin biosynthesis, GTP => BH4 (M00842)
  Arginine biosynthesis, ornithine => arginine (M00844)
  Glycogen degradation, glycogen => glucose-6P (M00855)
  Glycogen biosynthesis, glucose-1P => glycogen/starch (M00854)
  Molybdenum cofactor biosynthesis, GTP => molybdenum cofactor (M00880)
  UDP-GlcNAc biosynthesis, eukaryotes, Fru-6P => UDP-GlcNAc (M00892)
  Pyrimidine deoxyribonucleotide biosynthesis, UDP => dTTP (M00938)
  Proline metabolism (M00972)
  Guanine ribonucleotide degradation, GMP => Urate (M00959)
  CMP-Neu5Ac/Neu5Gc biosynthesis, animals, UDP-GlcNAc => CMP-Neu5Ac => CMP-Neu5Gc (M00955)
  Betaine metabolism, animals, betaine => glycine (M00974)
  Adenine ribonucleotide degradation, AMP => Urate (M00958)
  NAD biosynthesis, tryptophan => quinolinate => NAD (M00912)
  GPI-anchor remodeling (M00983)
  UDP-GlcNAc biosynthesis, GlcNAc => UDP-GlcNAc (M01003)
  GDP-Man biosynthesis, Man => GDP-Man (M01015)
  GDP-Man biosynthesis, Fru-6P => GDP-Man (M01000)
  C19-Steroid hormone biosynthesis, pregnenolone => testosterone => dihydrotestosterone (M00976)
